One subsystem of Diaphorobacter-nitroreducens (paromita98/RECONSTRUCTION-OF-GENOME-SCALE-METABOLIC-MODEL), a genome-scale metabolic model of Diaphorobacter nitroreducens: 4 reactions.

1. L-Leucine:2-oxoglutarate aminotransferase, EC 2.6.1.42
   2-Oxoglutarate + L-Leucine <-> L-Glutamate + 4MOP  (cytosol)

2. L-Valine:2-oxoglutarate aminotransferase, EC 2.6.1.42
   2-Oxoglutarate + L-Valine <-> L-Glutamate + 3-Methyl-2-oxobutanoate  (cytosol)

3. L-Isoleucine:2-oxoglutarate aminotransferase, EC 2.6.1.42
   2-Oxoglutarate + L-Isoleucine <-> L-Glutamate + 3MOP  (cytosol)

4. 2-oxobutanoate:ferredoxin 2-oxidoreductase (CoA-propionylating), EC 1.2.7.1, 1.2.7.2
   CoA + 2-Oxobutyrate + 2 Oxidizedferredoxin -> H+ + CO2 + Propionyl-CoA + 2 Reducedferredoxin  (cytosol)

Subsystem: L-leucine degradation V (oxidative Stickland reaction)